AGORA2 Streptococcus agalactiae GB00911: Urea cycle
Organism: Streptococcus agalactiae GB00911
5 reactions and 5 genes.

1. L-Glutamate 5-Semialdehyde Dehydratase (Spontaneous) (G5SADs)
   L-Glutamate 5-semialdehyde => 1-Pyrroline-5-carboxylate + Water + proton  (cytosol)

2. Glycine Amidinotransferase, Cytosolic (GLYAMDTRc), EC 2.1.4.1
   L-arginine + Glycine <=> guanidinoacetic acid + Ornithine  (cytosol)
   Genes: SAG0356_RS112255 or fsa [WP_000873297.1] or SAG0356_RS113660

3. ornithine carbamoyltransferase (OCBT), EC 2.1.3.3
   Carbamoyl phosphate + Ornithine <=> L-citrulline + proton + hydrogenphosphate  (cytosol)
   Genes: 1154947.3.851_21.peg or 1154947.3.890_21.peg

4. Ornithine Decarboxylase (ORNDC), EC 4.1.1.17
   proton + Ornithine => Carbon dioxide + Putrescine  (cytosol)

5. Spermidine Synthase (SPMS), EC 2.5.1.16
   S-Adenosylmethioninamine + Putrescine => 5-Methylthioadenosine + proton + Spermidine  (cytosol)